Glycolysis / Gluconeogenesis - Nostoc sp. UHCC 0926
KEGG pathway nosq00010
Organism: Nostoc sp. UHCC 0926 (Prokaryotes > Bacteria > Cyanobacteriota > Nostoc)
Projected from a reference pathway through KEGG orthologs, so not all of it need apply to this organism.
Only part of this genome's gene assignments is listed here.
Class: Metabolism > Carbohydrate metabolism

Glycolysis, core module involving three-carbon compounds (module M00002, complete in this genome)
1. Glycerone phosphate <=> D-Glyceraldehyde 3-phosphate. D-Glyceraldehyde 3-phosphate <=> Glycerone phosphate (R01015, EC 5.3.1.1). Catalysed by triosephosphate isomerase (TIM): tpiA (PQG02_29825).
2. D-Glyceraldehyde 3-phosphate <=> 3-Phospho-D-glyceroyl phosphate. D-Glyceraldehyde 3-phosphate + Orthophosphate + NAD+ <=> 3-Phospho-D-glyceroyl phosphate + NADH + H+ (R01061, EC 1.2.1.12). Catalysed by glyceraldehyde 3-phosphate dehydrogenase (phosphorylating): gap (PQG02_11205).
3. 3-Phospho-D-glyceroyl phosphate <=> 3-Phospho-D-glycerate. Reaction R01512.
4. 3-Phospho-D-glycerate <=> 2-Phospho-D-glycerate. 2-Phospho-D-glycerate <=> 3-Phospho-D-glycerate (R01518, EC 5.4.2.12). Catalysed by 2,3-bisphosphoglycerate-independent phosphoglycerate mutase: gpmI (PQG02_10430).
5. 2-Phospho-D-glycerate <=> Phosphoenolpyruvate. 2-Phospho-D-glycerate <=> Phosphoenolpyruvate + H2O (R00658, EC 4.2.1.11). Catalysed by enolase 1/2/3: eno (PQG02_01985).
6. Phosphoenolpyruvate => Pyruvate. ATP + Pyruvate <=> ADP + Phosphoenolpyruvate (R00200, EC 2.7.1.40). Catalysed by pyruvate kinase: pyk (PQG02_01270), pyk (PQG02_11210).

Pyruvate oxidation, pyruvate => acetyl-CoA (module M00307, complete in this genome)
1. Pyruvate + Thiamin diphosphate => 2-(alpha-Hydroxyethyl)thiamine diphosphate. Pyruvate + Thiamin diphosphate <=> 2-(alpha-Hydroxyethyl)thiamine diphosphate + CO2 (R00014, EC 1.2.4.1). Catalysed by pyruvate dehydrogenase E1 component subunit alpha: pdhA (PQG02_22430).
2. 2-(alpha-Hydroxyethyl)thiamine diphosphate + Enzyme N6-(lipoyl)lysine <=> [Dihydrolipoyllysine-residue acetyltransferase] S-acetyldihydrolipoyllysine + Thiamin diphosphate (R03270, EC 1.2.4.1). Catalysed by pyruvate dehydrogenase E1 component subunit alpha: pdhA.
3. [Dihydrolipoyllysine-residue acetyltransferase] S-acetyldihydrolipoyllysine <=> Acetyl-CoA + Enzyme N6-(dihydrolipoyl)lysine. Reaction R02569.
- Alternative to steps 1-3: Pyruvate => Acetyl-CoA. Pyruvate + CoA + NAD+ <=> Acetyl-CoA + CO2 + NADH + H+ (R00209, EC 1.2.1.104). Catalysed by pyruvate dehydrogenase E1 component subunit alpha: pdhA; dihydrolipoyl dehydrogenase: lpdA (PQG02_08360). Alternatively: 2 Reduced ferredoxin + Acetyl-CoA + CO2 + 2 H+ <=> 2 Oxidized ferredoxin + Pyruvate + CoA (R01196, EC 1.2.7.1). Catalysed by pyruvate-ferredoxin/flavodoxin oxidoreductase: nifJ (PQG02_24285). Alternatively: Pyruvate + CoA + Oxidized flavodoxin <=> Acetyl-CoA + CO2 + Reduced flavodoxin (R10866, EC 1.2.8.1). Catalysed by pyruvate-ferredoxin/flavodoxin oxidoreductase: nifJ.
4. Enzyme N6-(dihydrolipoyl)lysine <=> Enzyme N6-(lipoyl)lysine. Enzyme N6-(dihydrolipoyl)lysine + NAD+ <=> Enzyme N6-(lipoyl)lysine + NADH + H+ (R07618, EC 1.8.1.4). Catalysed by dihydrolipoyl dehydrogenase: lpdA.

Gluconeogenesis, oxaloacetate => fructose-6P (module M00003, partly present)
1. Oxaloacetate => Phosphoenolpyruvate. Reaction R00431 or R00726 or R00341.
2. Phosphoenolpyruvate <=> 2-Phospho-D-glycerate. Reaction R00658 (eno), as in step 5 of module M00002.
3. 2-Phospho-D-glycerate <=> 3-Phospho-D-glycerate. Reaction R01518 (gpmI), as in step 4 of module M00002.
4. 3-Phospho-D-glycerate <=> 3-Phospho-D-glyceroyl phosphate. Reaction R01512.
5. 3-Phospho-D-glyceroyl phosphate <=> D-Glyceraldehyde 3-phosphate. Reaction R01061 (gap), as in step 2 of module M00002.
6. D-Glyceraldehyde 3-phosphate <=> Glycerone phosphate. Reaction R01015 (tpiA), as in step 1 of module M00002.
7. Glycerone phosphate + D-Glyceraldehyde 3-phosphate <=> D-Fructose 1,6-bisphosphate. D-Fructose 1,6-bisphosphate <=> Glycerone phosphate + D-Glyceraldehyde 3-phosphate (R01068, EC 4.1.2.13). Catalysed by fructose-bisphosphate aldolase, class II: fba (PQG02_22395).
8. D-Fructose 1,6-bisphosphate => D-Fructose 6-phosphate. D-Fructose 1,6-bisphosphate + H2O <=> D-Fructose 6-phosphate + Orthophosphate (R00762, EC 3.1.3.11). Catalysed by fructose-1,6-bisphosphatase I: fbp (PQG02_15825); fructose-1,6-bisphosphatase II / sedoheptulose-1,7-bisphosphatase: glpX (PQG02_22880).

Further reactions
- Acetate => Acetyl-CoA. ATP + Acetate + CoA <=> AMP + Diphosphate + Acetyl-CoA (R00235, EC 6.2.1.1). Catalysed by acetyl-CoA synthetase: acs (PQG02_12420).
- (S)-Lactate <=> Pyruvate. (S)-Lactate + NAD+ <=> Pyruvate + NADH + H+ (R00703, EC 1.1.1.27). Catalysed by L-lactate dehydrogenase: PQG02_06065.

Modules complete in this genome
- Glycolysis, core module involving three-carbon compounds (M00002)
- Pyruvate oxidation, pyruvate => acetyl-CoA (M00307)
